Generated by homology with MetaCyc database (JunGeng/Microbiota-D3): palmitate biosynthesis I (animals and fungi)
Organism: Roseburia hominis
8 reactions and 3 genes.

- 3-oxohexadecanoyl-acp + NADPH + H+ => NADP+ + O-(S-3R-hydroxyhexadecanoylpantetheine-4'-phosphoryl)-L-serine residue in the system. (R)-3-hydroxypalmitoyl-[acyl-carrier-protein]:NADP+ oxidoreductase;(R)-3-hydroxypalmitoyl-[acp] reductase (EC 2.3.1.86, 2.3.1.85, 1.1.1.100), encoded by WP_014081024.1.
- 3-Oxohexanoyl-[acp] + NADPH + H+ => NADP+ + D-3-Hydroxyhexanoyl-[acp] in the system. (R)-3-hydroxyhexanoyl-[acyl-carrier-protein]:NADP+ oxidoreductase;(R)-3-hydroxyhexanoyl-[acp] reductase (EC 2.3.1.86, 2.3.1.85, 1.1.1.100), encoded by WP_014081024.1.
- Acetoacetyl-ACP + NADPH + H+ => Beta-3-hydroxybutyryl-ACPs + NADP+ in the system. acetoacetyl-[acp] reductase;acetoacyl-[acp] reductase;acetoacetyl-[acyl-carrier-protein]:NADPH+ oxidoreductase;acetoacetyl-[acyl-carrier protein] reductase;3-oxoacyl-[acyl-carrier-protein] reductase (EC 2.3.1.86, 2.3.1.85, 1.1.1.100), encoded by WP_014080887.1 or WP_014081024.1.
- 3-oxododecanoyl-acp + NADPH + H+ => NADP+ + D-3-Hydroxydodecanoyl-[acp] in the system. (R)-3-hydroxydodecanoyl-[acp] reductase;(R)-3-hydroxydodecanoyl-[acyl-carrier-protein]:NADP+ oxidoreductase (EC 2.3.1.86, 2.3.1.85, 1.1.1.100), encoded by WP_014081024.1.
- 3-oxodecanoyl-acp + NADPH + H+ => (R)-3-Hydroxydecanoyl-[acyl-carrier protein] + NADP+ in the system. (R)-3-hydroxydecanoyl-[acp] reductase;(R)-3-hydroxydecanoyl-[acyl-carrier-protein]:NADP+ oxidoreductase (EC 2.3.1.86, 2.3.1.85, 1.1.1.100), encoded by WP_014081024.1.
- (R)-3-Hydroxydecanoyl-[acyl-carrier protein] => O-(S-2E-decenoylpantetheine-4'-phosphoryl)-L-serine residue + H2O in the system. (R)3-hydroxydecenoyl-[acp]-[acyl-carrier protein]hydro-lyase (trans-Delta2-decenoyl-[acyl-carrier-protein]-forming);(R)-3-hydroxydecanoyl-[acp] dehydratase;(3R)-3-hydroxydecanoyl-[acyl-carrier protein] dehydratase;3-hydroxydecanoyl-[acp] dehydrase;(3R)-3-hydroxydecanoyl-[acp] dehydratase;3-hydroxydecanoyl-[acyl-carrier-protein] dehydratase (EC 2.3.1.86, 2.3.1.85, 4.2.1.59), encoded by WP_014080885.1.
- 3-oxooctanoyl-acp + NADPH + H+ => 3-Hydroxy-octanoyl-ACPs + NADP+ in the system. (R)-3-hydroxyoctanoyl-[acyl-carrier-protein]:NADP+ oxidoreductase;(R)-3-hydroxyoctanoyl-[acp] reductase (EC 2.3.1.86, 2.3.1.85, 1.1.1.100), encoded by WP_014081024.1.
- 3-oxotetradecanoyl-acp + NADPH + H+ => NADP+ + HMA in the system. (R)-3-hydroxymyristoyl-[acp] reductase;(R)-3-hydroxymyristoyl-[acyl-carrier-protein]:NADP+ oxidoreductase (EC 2.3.1.86, 2.3.1.85, 1.1.1.100), encoded by WP_014081024.1.

Genes: WP_014081024.1, WP_014080885.1, WP_014080887.1